Citrate cycle (TCA cycle) in Bifidobacterium pseudocatenulatum
Subsystem of 28026.1097 (emmamglass/ProbioticsAndWomensHealth), a genome-scale metabolic model of Bifidobacterium pseudocatenulatum. It holds 8 reactions and 8 genes.
The model file names no subsystems; reactions are grouped by the subsystem or pathway that their identifiers have in BiGG, VMH, KEGG or MetaCyc, so a group may be only a fragment of its pathway.
The model names genes by KEGG entries, such as bpsc:BBPC_0969. These are probably homologs, not this organism's own genes.

reaction | equation | compartment | EC | gene rule | PMID
rxn28991_c: Succinate Thiokinase | ATP + CoA + Succinate <=> Succinyl-CoA + ADP + Phosphate | cytosol | 6.2.1.5 | bpsc:BBPC_0969 or bpsc:BBPC_0968 | -
rxn33856_c: Fumarate Hydratase | L-Malate <=> H2O + Fumarate | cytosol | 4.2.1.2 | ccv:CCV52592_0433 | -
rxn30643_c: Complex_II | Q + Succinate <=> QH2 + Fumarate | cytosol | 1.3.5.1 | bpsc:BBPC_0660 or bpsc:BBPC_0661 | -
rxn34204_c: Citrate Synthase | H2O + Acetyl-CoA + Oxaloacetate => CoA + H+ + Citrate | cytosol | 2.3.3.1, 2.3.3.16, 2.3.3.3 | bpsc:BBPC_0495 | -
rxn33231_c: Aconitate Hydratase | Citrate <=> H2O + cis-Aconitate | cytosol | 4.2.1.3, 4.2.1.4 | bpsc:BBPC_1221 | -
rxn34304_c: Aconitate Hydratase, Cytoplasmic, Putative / Citrate Hydro-Lyase/Aconitase, Putative | cis-Aconitate + H2O <=> Isocitrate | cytosol | 4.2.1.3 | bpsc:BBPC_1221 | -
rxn32171_c: Isocitrate:Nadp+ Oxidoreductase | NADP + Isocitrate <=> NADPH + H+ + Oxalosuccinate | cytosol | 1.1.1.42 | bpsc:BBPC_0884 | -
rxn25051_c: IDH (ambiguous) | Oxalosuccinate + H+ => CO2 + 2-Oxoglutarate | cytosol | 1.1.1.42, 4.1.1.- | bpsc:BBPC_0884 | -

Genes: bpsc:BBPC_1221, bpsc:BBPC_0969, bpsc:BBPC_0968, ccv:CCV52592_0433, bpsc:BBPC_0660, bpsc:BBPC_0661, bpsc:BBPC_0495, bpsc:BBPC_0884